blankName (saracardoso/Metabolic_Models): Cholesterol biosynthesis 1 (Bloch pathway)
Organism: Homo sapiens
27 reactions and 21 genes.

1. MAR01440, EC 1.1.1.34
   2 H+ + HMG-CoA + 2 NADPH → (R)-mevalonate + CoA + 2 NADP+  (cytosol)
   Genes: HMGCR
   Evidence: PMID 10698924, 11108725, 12454262, 3745272, 3883347
   KEGG R02082; MetaNetX MNXR100659, MNXR107304

2. MAR01445, EC 2.7.1.36
   (R)-mevalonate + ATP → (R)-5-phosphomevalonate + ADP + H+  (cytosol)
   Genes: MVK
   Evidence: PMID 1377680, 14730012, 11108725, 11111075, 12121718, 14730012, 17180682, 7904598
   Rhea 17066, 17065; KEGG R02245; MetaNetX MNXR101495, MNXR124220

3. MAR01448, EC 2.7.4.2
   (R)-5-diphosphomevalonate + ADP ⇌ (R)-5-phosphomevalonate + ATP  (cytosol)
   Genes: PMVK
   Evidence: PMID 16519518, 14729858, 10191291, 11108725, 12121718, 14729858, 17180682, 8663599
   Rhea 16344, 16341; KEGG R03245; MetaNetX MNXR103043, MNXR124726

4. MAR01454, EC 5.3.3.2
   isopentenyl-pPP → dimethylallyl-PP  (cytosol)
   Genes: IDI1 or IDI2
   Evidence: PMID 8806705, 11108725, 12121718, 17180682, 8806705
   KEGG R01123; MetaNetX MNXR100796

5. MAR01465, EC 2.5.1.21
   PPi + presqualene-PP ⇌ 2 farnesyl-PP  (cytosol)
   Genes: FDFT1
   Evidence: PMID 10896663, 11108725, 1527001, 17180682, 7864626, 8509416
   KEGG R00702; MetaNetX MNXR103264

6. MAR01467, EC 2.5.1.21
   H+ + NADPH + presqualene-PP → NADP+ + PPi + squalene  (cytosol)
   Genes: FDFT1
   Evidence: PMID 10896663, 10449533, 1527001, 7864626, 8509416
   KEGG R02872; MetaNetX MNXR104539

7. MAR01470, EC 1.14.13.132
   H+ + NADPH + O2 + squalene → H2O + NADP+ + squalene 2,3-oxide  (cytosol)
   Genes: SQLE
   Evidence: PMID 10666321, 10484604, 10666321, 11108725, 7946524, 8993542
   KEGG R02874; MetaNetX MNXR104447

8. MAR01473, EC 5.4.99.7
   squalene 2,3-oxide → lanosterol  (cytosol)
   Genes: LSS
   Evidence: PMID 8593458, 5918048, 10484604, 11108725, 7639730, 7946524, 8993542
   KEGG R03199; MetaNetX MNXR101117, MNXR124219

9. MAR01477, EC 1.14.13.70
   H+ + lanosterol + NADPH + O2 → 4,4-dimethyl-14alpha-hydroxymethyl-5alpha-cholesta-8,24-dien-3beta-ol + H2O + NADP+  (cytosol)
   Genes: CYP51A1 Closed in the default model.

10. MAR01478, EC 1.14.13.70
   4,4-dimethyl-14alpha-hydroxymethyl-5alpha-cholesta-8,24-dien-3beta-ol + H+ + NADPH + O2 → 4,4-dimethyl-14alpha-formyl-5alpha-cholesta-8,24-dien-3beta-ol + 2 H2O + NADP+  (cytosol)
   Genes: CYP51A1 Closed in the default model.

11. MAR01479, EC 1.14.13.70
   4,4-dimethyl-14alpha-formyl-5alpha-cholesta-8,24-dien-3beta-ol + NADPH + O2 → 4,4-dimethyl-5alpha-cholesta-8,14,24-trien-3beta-ol + formate + H2O + NADP+  (cytosol)
   Genes: CYP51A1
   Evidence: PMID 11111101
   KEGG R05640 Closed in the default model.

12. MAR01484, EC 1.3.1.70
   4,4-dimethyl-5alpha-cholesta-8,14,24-trien-3beta-ol + H+ + NADPH → 14-demethyllanosterol + NADP+  (cytosol)
   Genes: LBR or TM7SF2
   Evidence: PMID 16784888, 11969204, 7946524
   KEGG R05639; MetaNetX MNXR109728, MNXR124241

13. MAR01490, EC 1.14.13.72
   14-demethyllanosterol + H+ + NADPH + O2 → 4alpha-hydroxymethyl-4beta-methyl-5alpha-cholesta-8,24-dien-3beta-ol + H2O + NADP+  (cytosol)
   Genes: MSMO1 or FAXDC2
   KEGG R07509

14. MAR01493, EC 1.14.13.72
   4alpha-hydroxymethyl-4beta-methyl-5alpha-cholesta-8,24-dien-3beta-ol + H+ + NADPH + O2 → 4alpha-formyl-4beta-methyl-5alpha-cholesta-8,24-dien-3beta-ol + 2 H2O + NADP+  (cytosol)
   Genes: MSMO1 or FAXDC2

15. MAR01494, EC 1.14.13.72
   4alpha-formyl-4beta-methyl-5alpha-cholesta-8,24-dien-3beta-ol + H+ + NADPH + O2 → 4alpha-carboxy-4beta-methyl-5alpha-cholesta-8,24-dien-3beta-ol + H2O + NADP+  (cytosol)
   Genes: MSMO1 or FAXDC2

16. MAR01495, EC 1.1.1.170
   4alpha-carboxy-4beta-methyl-5alpha-cholesta-8,24-dien-3beta-ol + NADP+ → 3-keto-4-methylzymosterol + CO2 + H+ + NADPH  (cytosol)
   Genes: NSDHL or MAGEA2B or MAGEA2
   Evidence: PMID 10369263, 11969204, 12837764, 14506130, 7946524
   KEGG R07494; MetaNetX MNXR111122 Closed in the default model.

17. MAR01500, EC 1.1.1.270
   3-keto-4-methylzymosterol + 3 H+ + NADP+ ⇌ 4alpha-methylzymosterol + NADPH  (cytosol)
   Genes: HSD17B7
   Evidence: PMID 11969204, 10544267, 12732193, 12829805
   KEGG R07495; MetaNetX MNXR111123, MNXR124772

18. MAR01502, EC 1.14.13.72
   4alpha-methylzymosterol + H+ + NADPH + O2 → 4alpha-hydroxymethyl-5alpha-cholesta-8,24-dien-3beta-ol + H2O + NADP+  (cytosol)
   Genes: MSMO1 or FAXDC2

19. MAR01503, EC 1.14.13.72
   4alpha-hydroxymethyl-5alpha-cholesta-8,24-dien-3beta-ol + H+ + NADPH + O2 → 4alpha-formyl-5alpha-cholesta-8,24-dien-3beta-ol + 2 H2O + NADP+  (cytosol)
   Genes: MSMO1 or FAXDC2

20. MAR01504, EC 1.14.13.72
   4alpha-formyl-5alpha-cholesta-8,24-dien-3beta-ol + H+ + NADPH + O2 → 4alpha-carboxy-5alpha-cholesta-8,24-dien-3beta-ol + H2O + NADP+  (cytosol)
   Genes: MSMO1 or FAXDC2

21. MAR01505, EC 1.1.1.170
   4alpha-carboxy-5alpha-cholesta-8,24-dien-3beta-ol + NADP+ → 5alpha-cholesta-8,24-dien-3-one + CO2 + H+ + NADPH  (cytosol)
   Genes: NSDHL
   Evidence: PMID 14506130
   MetaNetX MNXR124242

22. MAR01509, EC 1.1.1.270
   5alpha-cholesta-8,24-dien-3-one + H+ + NADPH → NADP+ + zymosterol  (cytosol)
   Genes: HSD17B7
   Evidence: PMID 11969204
   MetaNetX MNXR124771

23. MAR01512, EC 5.3.3.5
   zymosterol → 5alpha-cholesta-7,24-dien-3beta-ol  (cytosol)
   Genes: EBP
   Evidence: PMID 10391218, 10391219, 12133002, 2422166, 7946524
   KEGG R04804; MetaNetX MNXR109128, MNXR96689

24. MAR01516, EC 1.14.21.6
   5alpha-cholesta-7,24-dien-3beta-ol + H+ + NADPH + O2 → 7-dehydrodesmosterol + 2 H2O + NADP+  (cytosol)
   Genes: SC5D
   Evidence: PMID 12189593, 12812989, 11969204
   KEGG R04667; MetaNetX MNXR101244, MNXR109034

25. MAR01519, EC 1.3.1.21
   7-dehydrodesmosterol + H+ + NADPH → desmosterol + NADP+  (cytosol)
   Genes: DHCR7
   Evidence: PMID 9465114, 15670717, 9465114, 11111101
   KEGG R03724; MetaNetX MNXR124776, MNXR97383

26. MAR01526, EC 1.3.1.72
   desmosterol + H+ + NADPH → cholesterol + NADP+  (cytosol)
   Genes: DHCR24
   Evidence: PMID 11519011, 15670717, 7946524, 9465114
   KEGG R01457; MetaNetX MNXR107005, MNXR124245

27. MAR01496, EC 1.1.1.170
   4alpha-carboxy-4beta-methyl-5alpha-cholesta-8,24-dien-3beta-ol + NAD+ → 3-keto-4-methylzymosterol + CO2 + H+ + NADH  (cytosol)
   Genes: NSDHL
   Evidence: PMID 14506130, 10369263, 11969204, 12837764, 14506130, 7946524
   MetaNetX MNXR124238